One subsystem of Gut microbiome atlas model msp_0789, a genome-scale metabolic model of Prevotella sp. CAG:1185 (metagenomic species pangenome msp_0789): 9 reactions.
The model file names no subsystems; reactions are grouped by the subsystem or pathway that their identifiers have in BiGG, VMH, KEGG or MetaCyc, so a group may be only a fragment of its pathway.

reaction | equation | compartment | EC | gene rule | PMID
GTP 7,8-8,9-dihydrolase (pyrophosphate-forming) | 3 H2O + GTP -> PPi + Formate + H+ + 2,5-Diamino-6-(5'-phosphoribosylamino)-4-pyrimidineone | cytosol | 3.5.4.25 | - | -
pyrimidine phosphatase | H2O + 5-Amino-6--5-phosphoribitylaminouracil -> Phosphate + H+ + 4--1-D-Ribitylamino-5-aminouracil | cytosol | 3.1.3.- | - | -
6,7-Dimethyl-8-(1-D-ribityl)lumazine:6,7-dimethyl-8-(1-D-ribityl) | 4--1-D-Ribitylamino-5-aminouracil + 3-4-dihydroxy-2-butanone4-phosphate <-> 2 H2O + Phosphate + H+ + 6-7-Dimethyl-8--1-D-ribityllumazine | cytosol | 2.5.1.9 | - | -
6,7-Dimethyl-8-(1-D-ribityl)lumazine:6,7-dimethyl-8-(1-D-ribityl) | 2 6-7-Dimethyl-8--1-D-ribityllumazine -> Riboflavin + 4--1-D-Ribitylamino-5-aminouracil | cytosol | 2.5.1.9 | - | -
ATP:riboflavin 5'-phosphotransferase | ATP + Riboflavin -> ADP + FMN | cytosol | 2.7.1.26 | - | -
FAD nucleotidohydrolase | AMP + FMN -> H2O + FAD | cytosol | 3.6.1.9, 3.6.1.18 | - | -
ATP:FMN adenylyltransferase | ATP + FMN -> PPi + FAD | cytosol | 2.7.7.2 | - | -
Riboflavin-5-phosphate phosphohydrolase (acid optimum) | H2O + FMN -> Phosphate + H+ + Riboflavin | cytosol | 3.1.3.2 | - | -
3,4-Dihydroxy-2-butanone 4-phosphate synthase | D-Ribulose5-phosphate -> Formate + H+ + 3-4-dihydroxy-2-butanone4-phosphate | cytosol | 4.1.99.12 | - | -

Subsystem: Riboflavin metabolism